Pathway: One carbon pool by folate - Stenotrophomonas sp. P2112
KEGG pathway stez00670
Organism: Stenotrophomonas sp. P2112 (Prokaryotes > Bacteria > other Gammaproteobacteria > Stenotrophomonas)
Projected from a reference pathway through KEGG orthologs, so not all of it need apply to this organism.
Only part of this genome's gene assignments is listed here.
Class: Metabolism > Metabolism of cofactors and vitamins

Betaine biosynthesis, choline => betaine (module M00555, complete in this genome)
1) Choline => Betaine aldehyde. Choline + Acceptor <=> Betaine aldehyde + Reduced acceptor (R01025, EC 1.1.99.1). Catalysed by choline dehydrogenase: betA (ACEPA4_09345).
2) Betaine aldehyde => Betaine. Betaine aldehyde + NAD+ + H2O <=> Betaine + NADH + 2 H+ (R02565, EC 1.2.1.8). Catalysed by betaine-aldehyde dehydrogenase: betB (ACEPA4_09350). Alternatively: Betaine aldehyde + NADP+ + H2O <=> Betaine + NADPH + 2 H+ (R02566, EC 1.2.1.8). Catalysed by betaine-aldehyde dehydrogenase: betB.

Cysteine biosynthesis, homocysteine + serine => cysteine (module M00338, complete in this genome)
1) L-Serine + L-Homocysteine => L-Cystathionine. L-Serine + L-Homocysteine <=> L-Cystathionine + H2O (R01290, EC 4.2.1.22). Catalysed by cystathionine beta-synthase: ACEPA4_02660.
2) L-Cystathionine => L-Cysteine. L-Cystathionine + H2O <=> L-Cysteine + Ammonia + 2-Oxobutanoate (R01001, EC 4.4.1.1). Catalysed by cystathionine gamma-lyase: ACEPA4_02665.

Methionine degradation (module M00035, partly present)
1) L-Methionine => S-Adenosyl-L-methionine. Orthophosphate + Diphosphate + S-Adenosyl-L-methionine <=> ATP + L-Methionine + H2O (R00177, EC 2.5.1.6). Catalysed by S-adenosylmethionine synthetase: metK (ACEPA4_03375).
2) S-Adenosyl-L-methionine => S-Adenosyl-L-homocysteine. Reaction R04858.
3) S-Adenosyl-L-homocysteine => L-Homocysteine. S-Adenosyl-L-homocysteine + H2O <=> Adenosine + L-Homocysteine (R00192, EC 3.13.2.1). Catalysed by adenosylhomocysteinase: ahcY (ACEPA4_03355).
4) L-Serine + L-Homocysteine => L-Cystathionine. Reaction R01290 (ACEPA4_02660), as in step 1 of module M00338.

C1-unit interconversion, prokaryotes (module M00140, partly present)
1) Tetrahydrofolate <=> 5,10-Methylenetetrahydrofolate. 5,10-Methylenetetrahydrofolate + Glycine + H2O <=> Tetrahydrofolate + L-Serine (R00945, EC 2.1.2.1). Catalysed by glycine hydroxymethyltransferase: glyA (ACEPA4_03080).
2) 5,10-Methylenetetrahydrofolate <=> 5,10-Methenyltetrahydrofolate. 5,10-Methylenetetrahydrofolate + NADP+ <=> 5,10-Methenyltetrahydrofolate + NADPH (R01220, EC 1.5.1.5). Catalysed by methylenetetrahydrofolate dehydrogenase (NADP+) / methenyltetrahydrofolate cyclohydrolase: folD (ACEPA4_08560).
3) 5,10-Methenyltetrahydrofolate <=> 10-Formyltetrahydrofolate. 5,10-Methenyltetrahydrofolate + H2O <=> 10-Formyltetrahydrofolate + H+ (R01655, EC 3.5.4.9). Catalysed by methylenetetrahydrofolate dehydrogenase (NADP+) / methenyltetrahydrofolate cyclohydrolase: folD.
4) 10-Formyltetrahydrofolate <=> Tetrahydrofolate. Reaction R00943.

Further reactions
- 5-Methyltetrahydrofolate <=> Tetrahydrofolate. 5-Methyltetrahydrofolate + L-Homocysteine <=> Tetrahydrofolate + L-Methionine (R00946, EC 2.1.1.13). Catalysed by 5-methyltetrahydrofolate--homocysteine methyltransferase: metH (ACEPA4_12915).
- Tetrahydrofolate <=> 5,10-Methylenetetrahydrofolate. [Protein]-S8-aminomethyldihydrolipoyllysine + Tetrahydrofolate <=> Dihydrolipoylprotein + 5,10-Methylenetetrahydrofolate + Ammonia (R04125, EC 2.1.2.10). Catalysed by glycine cleavage system T protein (aminomethyltransferase): gcvT (ACEPA4_15225).
- 5,10-Methenyltetrahydrofolate => Folinic acid. Folinic acid <=> 5,10-Methenyltetrahydrofolate + H2O (R02300, EC 2.1.2.10). Catalysed by glycine cleavage system T protein (aminomethyltransferase): gcvT.
- 5,10-Methenyltetrahydrofolate => Tetrahydrofolate. 5'-Phosphoribosylglycinamide + 5,10-Methenyltetrahydrofolate + H2O <=> 5'-Phosphoribosyl-N-formylglycinamide + Tetrahydrofolate (R04326, EC 2.1.2.2). Catalysed by phosphoribosylglycinamide formyltransferase 1: purN (ACEPA4_05030).
- 10-Formyltetrahydrofolate => Tetrahydrofolate. 10-Formyltetrahydrofolate + H2O <=> Formate + Tetrahydrofolate (R00944, EC 3.5.1.10). Catalysed by formyltetrahydrofolate deformylase: purU (ACEPA4_00965).
- 10-Formyltetrahydrofolate <=> Tetrahydrofolate. 10-Formyltetrahydrofolate + 5'-Phosphoribosylglycinamide <=> Tetrahydrofolate + 5'-Phosphoribosyl-N-formylglycinamide (R04325, EC 2.1.2.2). Catalysed by phosphoribosylglycinamide formyltransferase 1: purN.
- 10-Formyltetrahydrofolate <=> Tetrahydrofolate. 10-Formyltetrahydrofolate + 1-(5'-Phosphoribosyl)-5-amino-4-imidazolecarboxamide <=> Tetrahydrofolate + 1-(5'-Phosphoribosyl)-5-formamido-4-imidazolecarboxamide (R04560, EC 2.1.2.3). Catalysed by phosphoribosylaminoimidazolecarboxamide formyltransferase / IMP cyclohydrolase: purH (ACEPA4_18090).

Other genes on the map
- gcvP (ACEPA4_14855): glycine cleavage system P protein (glycine dehydrogenase) [K00281; EC 1.4.4.2]
- lpdA (ACEPA4_13020): dihydrolipoyl dehydrogenase [K00382; EC 1.8.1.4]
- lpdA (ACEPA4_17490): dihydrolipoyl dehydrogenase [K00382; EC 1.8.1.4]
- gcvH (ACEPA4_15220): glycine cleavage system H protein [K02437]

Modules complete in this genome
- Cysteine biosynthesis, homocysteine + serine => cysteine (M00338)
- Betaine biosynthesis, choline => betaine (M00555)
- Glycine cleavage system (M00621)
